One subsystem of Oscillatoria-nigro-viridis (paromita98/RECONSTRUCTION-OF-GENOME-SCALE-METABOLIC-MODEL), a genome-scale metabolic model of an organism or community that the file does not name: 13 reactions and 4 genes.

1. 4-Carboxymethylenebut-2-en-4-olide lactonohydrolase, EC 3.1.1.45
   H2O + 4-Carboxymethylenebut-2-en-4-olide => H+ + Maleylacetate  (cytosol)
   Genes: NC_019729_1_5438954_5438160
   KEGG R03893; MetaNetX MNXR108508

2. 3-oxoadipate:NAD+ oxidoreductase, EC 1.3.1.32
   H+ + NADH + Maleylacetate => NAD + 3-Oxoadipate  (cytosol)
   Genes: NC_019729_1_153372_151996 or NC_019729_1_3263747_3262245 or NC_019729_1_976264_977718
   KEGG R02988; MetaNetX MNXR107871

3. 3-oxoadipate:NADP+ oxidoreductase, EC 1.3.1.32
   H+ + NADPH + Maleylacetate => NADP + 3-Oxoadipate  (cytosol)
   Genes: NC_019729_1_153372_151996 or NC_019729_1_3263747_3262245 or NC_019729_1_976264_977718
   KEGG R02989; MetaNetX MNXR107872

4. 5-fluoromuconolactone lactonohydrolase, EC 3.1.1.45
   H2O + 5-Fluoromuconolactone <=> 2 H+ + F- + Maleylacetate  (cytosol)
   Genes: NC_019729_1_5438954_5438160
   KEGG R08120; MetaNetX MNXR111699

5. 4-fluoromuconolactone lactonohydrolase, EC 3.1.1.45
   H2O + 4-Fluoromuconolactone <=> 2 H+ + F- + Maleylacetate  (cytosol)
   Genes: NC_019729_1_5438954_5438160
   KEGG R08121; MetaNetX MNXR111700

6. Protoanemonin lactonohydrolase, EC 3.1.1.45
   H2O + Protoanemonin => H+ + cis-Acetylacrylate  (cytosol)
   Genes: NC_019729_1_5438954_5438160
   KEGG R05510; MetaNetX MNXR109646

7. rxn03801, EC 3.1.1.45
   H2O + cis-2-Chlorodienelactone => H+ + 2-Chloromaleylacetate  (cytosol)
   Genes: NC_019729_1_5438954_5438160
   KEGG R05511; MetaNetX MNXR109647

8. 4-carboxymethylenebut-2-en-4-olide lactonohydrolase, EC 3.1.1.45
   H2O + 2,5-Dichloro-carboxymethylenebut-2-en-4-olide => H+ + 2,5-Dichloro-4-oxohex-2-enedioate  (cytosol)
   Genes: NC_019729_1_5438954_5438160
   KEGG R06835; MetaNetX MNXR110580

9. 4-carboxymethylenebut-2-en-4-olide lactonohydrolase, EC 3.1.1.45
   H2O + trans-4-Carboxymethylenebut-2-en-4-olide => H+ + Maleylacetate  (cytosol)
   Genes: NC_019729_1_5438954_5438160
   KEGG R06838; MetaNetX MNXR110582

10. 2,3,5-trichlorodienelactone lactonohydrolase, EC 3.1.1.45
   H2O + 2,3,5-Trichlorodienelactone => H+ + 2,3,5-Trichloromaleylacetate  (cytosol)
   Genes: NC_019729_1_5438954_5438160

11. dienelactone hydrolase, EC 3.1.1.45
   H2O + 3-Chloro-2-methyldienelactone => H+ + 3-Chloro-2-methylmaleylacetate  (cytosol)
   Genes: NC_019729_1_5438954_5438160

12. dienelactone hydrolase, EC 3.1.1.45
   H2O + 2-Chloro-5-methyl-cis-dienelactone => H+ + 2-Chloro-5-methylmaleylacetate  (cytosol)
   Genes: NC_019729_1_5438954_5438160

13. maleylacetate reductase, EC 1.3.1.32
   H+ + NADH + 5-Methylmaleylacetate => NAD + 2-Methyl-3-oxoadipate  (cytosol)
   Genes: NC_019729_1_153372_151996 or NC_019729_1_3263747_3262245 or NC_019729_1_976264_977718

Genes: NC_019729_1_153372_151996, NC_019729_1_3263747_3262245, NC_019729_1_976264_977718, NC_019729_1_5438954_5438160

Subsystem: 3,5-dichlorocatechol degradation